Cardiolipin Biosynthesis CL(18:4(6Z,9Z,12Z,15Z)/16:0/18:2(9Z,12Z)/18:1(9Z)) (SMP0297213)

Organism: Mus musculus
Category: Metabolite Pathway / Metabolic

Description:
Cardiolipin (CL) is an important component of the inner mitochondrial membrane where it constitutes about 20% of the total lipid composition. It is essential for the optimal function of numerous enzymes that are involved in mitochondrial energy metabolism (Wikipedia). Cardiolipin biosynthesis occurs mainly in the mitochondria, but there also exists an alternative synthesis route for CDP-diacylglycerol that takes place in the endoplasmic reticulum. This second route may supplement this pathway. All membrane-localized enzymes are coloured dark green in the image. First, dihydroxyacetone phosphate (or glycerone phosphate) from glycolysis is used by the cytosolic enzyme glycerol-3-phosphate dehydrogenase [NAD(+)] to synthesize sn-glycerol 3-phosphate. Second, the mitochondrial outer membrane enzyme glycerol-3-phosphate acyltransferase esterifies an acyl-group to the sn-1 position of sn-glycerol 3-phosphate to form 1-acyl-sn-glycerol 3-phosphate (lysophosphatidic acid or LPA). Third, the enzyme 1-acyl-sn-glycerol-3-phosphate acyltransferase converts LPA into phosphatidic acid (PA or 1,2-diacyl-sn-glycerol 3-phosphate) by esterifying an acyl-group to the sn-2 position of the glycerol backbone. PA is then transferred to the inner mitochondrial membrane to continue cardiolipin synthesis. Fourth, magnesium-dependent phosphatidate cytidylyltransferase catalyzes the conversion of PA into CDP-diacylglycerol. Fifth, CDP-diacylglycerol--glycerol-3-phosphate 3-phosphatidyltransferase synthesizes phosphatidylglycerophosphate (PGP). Sixth, phosphatidylglycerophosphatase and protein-tyrosine phosphatase dephosphorylates PGP to form phosphatidylglycerol (PG). Last, cardiolipin synthase catalyzes the synthesis of cardiolipin by transferring a phosphatidyl group from a second CDP-diacylglycerol to PG. It requires a divalent metal cation cofactor.

References:
PMID 3027100, PMID 3755721, PMID 3015943, PMID 1721057, PMID 16682971, PMID 16141072